Path2Models BMID000000141872: Fluorobenzoate degradation
Organism: Burkholderia sp. YI23
14 reactions and 18 genes.
The model assigns no subsystems; reactions are grouped by the KEGG pathway of their KEGG reaction, so a group may be only a fragment of its pathway. Arrows are two-way because the pipeline did not curate directions.

reaction | equation | compartment | EC | gene rule | PMID
MNXR60664_i: 5-fluoromuconolactone lactonohydrolase | H2O + 5-Fluoromuconolactone <-> 2 H(+) + maleylacetate + fluoride | intracellular | 3.1.1.45 | BYI23_A020410 or BYI23_A027440 or BYI23_B011200 or BYI23_D011270 or BYI23_E002430 | -
MNXR60665_i: 4-fluoromuconolactone lactonohydrolase | H2O + 4-Fluoromuconolactone <-> 2 H(+) + maleylacetate + fluoride | intracellular | 3.1.1.45 | BYI23_A020410 or BYI23_A027440 or BYI23_B011200 or BYI23_D011270 or BYI23_E002430 | -
MNXR17853_i: 3-fluorocatechol:oxygen 1,2-oxidoreductase | 2 H(+) + 2-fluoromuconate <-> dioxygen + 3-fluorocatechol | intracellular | 1.13.11.1 | BYI23_A013710 or BYI23_C000510 or BYI23_C010690 or BYI23_D002140 or BYI23_E003790 | -
MNXR60658_i: 3-fluorocyclohexadiene-cis,cis-1,2-diol-1-carboxylate:NAD+oxidoreductase (decarboxylating) | H(+) + NAD(+) + 3-Fluorocyclohexadiene-cis,cis-1,2-diol-1-carboxylate <-> H(+) + NADH(2-) + CO(2) + 3-fluorocatechol | intracellular | 1.3.1.25 | BYI23_D002180 | -
MNXR60660_i: 4-fluorocyclohexadiene-cis,cis-1,2-diol-1-carboxylate:NAD+oxidoreductase (decarboxylating) | H(+) + NAD(+) + 4-Fluorocyclohexadiene-cis,cis-1,2-diol-1-carboxylate <-> H(+) + NADH(2-) + CO(2) + 4-Fluorocatechol | intracellular | 1.3.1.25 | BYI23_D002180 | -
MNXR60659_i: 5-Fluorocyclohexadiene-cis,cis-1,2-diol-1-carboxylate:NAD+oxidoreductase (decarboxylating) | H(+) + NAD(+) + 5-Fluorocyclohexadiene-cis,cis-1,2-diol-1-carboxylate <-> H(+) + NADH(2-) + CO(2) + 4-Fluorocatechol | intracellular | 1.3.1.25 | BYI23_D002180 | -
MNXR44384_i: 4-fluorocatechol:oxygen 1,2-oxidoreductase | 2 H(+) + 3-Fluoro-cis,cis-muconate <-> dioxygen + 4-Fluorocatechol | intracellular | 1.13.11.1 | BYI23_A013710 or BYI23_C000510 or BYI23_C010690 or BYI23_D002140 or BYI23_E003790 | -
MNXR44379_i: 3-fluorobenzoate,NADH:oxygen oxidoreductase (1,2-hydroxylating) | H(+) + NADH(2-) + dioxygen + 3-fluorobenzoate <-> NAD(+) + 5-Fluorocyclohexadiene-cis,cis-1,2-diol-1-carboxylate | intracellular | 1.14.12.10 | BYI23_D002150 or BYI23_D002160 or BYI23_D002170 | -
MNXR44380_i: 4-fluorobenzoate,NADH:oxygen oxidoreductase (1,2-hydroxylating) | H(+) + NADH(2-) + dioxygen + 4-fluorobenzoate <-> NAD(+) + 4-Fluorocyclohexadiene-cis,cis-1,2-diol-1-carboxylate | intracellular | 1.14.12.10 | BYI23_D002150 or BYI23_D002160 or BYI23_D002170 | -
MNXR44376_i: 2-fluorobenzoate,NADH:oxygen oxidoreductase (1,2-hydroxylating) | H(+) + NADH(2-) + dioxygen + 2-fluorobenzoate <-> NAD(+) + 2-Fluorocyclohexadiene-cis,cis-1,2-diol-1-carboxylate | intracellular | 1.14.12.10 | BYI23_D002150 or BYI23_D002160 or BYI23_D002170 | -
MNXR44377_i: 2-fluorobenzoate,NADH:oxygen oxidoreductase (1,2-hydroxylating) | H(+) + NADH(2-) + dioxygen + 2-fluorobenzoate <-> NAD(+) + 6-Fluorocyclohexadiene-cis,cis-1,2-diol-1-carboxylate | intracellular | 1.14.12.10 | BYI23_D002150 or BYI23_D002160 or BYI23_D002170 | -
MNXR44378_i: 3-fluorobenzoate,NADH:oxygen oxidoreductase (1,2-hydroxylating) | H(+) + NADH(2-) + dioxygen + 3-fluorobenzoate <-> NAD(+) + 3-Fluorocyclohexadiene-cis,cis-1,2-diol-1-carboxylate | intracellular | 1.14.12.10 | BYI23_D002150 or BYI23_D002160 or BYI23_D002170 | -
MNXR44385_i: 4-fluoromuconolactone lyase (decyclizing) | H(+) + 3-Fluoro-cis,cis-muconate <-> 4-Fluoromuconolactone | intracellular | 5.5.1.1 | BYI23_A013730 or BYI23_D002120 | -
MNXR44219_i: 3,5-dibromo-4-hydroxybenzamide hydro-lyase (nitrile-forming) | H2O + 3,5-dibromo-4-oxidobenzonitrile(1-) <-> 3,5-Dibromo-4-hydroxybenzamide | intracellular | 4.2.1.84 | BYI23_B008600 or BYI23_B008610 | -